Pathway: Biosynthesis of cofactors - Annamia dubia NIES-4383
KEGG pathway adq01240
Organism: Annamia dubia NIES-4383
Derived from the reference map by orthology, which does not show that the pathway is active here.
Only part of this genome's gene assignments is listed here.
Class: Pathway map

Reactions:
Cobalt-sirohydrochlorin => Cobalt-factor III. Cobalt-sirohydrochlorin + S-Adenosyl-L-methionine <=> Cobalt-factor III + S-Adenosyl-L-homocysteine (R05808, EC 2.1.1.151). Catalysed by precorrin-2/cobalt-factor-2 C20-methyltransferase: Anndu_31800.
Cobalt-precorrin 5B => Cobalt-precorrin 6. Cobalt-precorrin 5B + S-Adenosyl-L-methionine <=> Cobalt-precorrin 6 + S-Adenosyl-L-homocysteine (R07773, EC 2.1.1.195). Catalysed by cobalt-precorrin-5B (C1)-methyltransferase: cbiD (Anndu_22620).
Precorrin 2 => Precorrin 3A. S-Adenosyl-L-methionine + Precorrin 2 <=> S-Adenosyl-L-homocysteine + Precorrin 3A + H+ (R03948, EC 2.1.1.130). Catalysed by precorrin-2/cobalt-factor-2 C20-methyltransferase: Anndu_31800.
L-Glutamyl-tRNA(Glu) => (S)-4-Amino-5-oxopentanoate. L-Glutamyl-tRNA(Glu) + NADPH + H+ <=> (S)-4-Amino-5-oxopentanoate + tRNA(Glu) + NADP+ (R04109, EC 1.2.1.70). Catalysed by glutamyl-tRNA reductase: hemA (Anndu_29490).
Uroporphyrinogen III => Coproporphyrinogen III. Uroporphyrinogen III <=> Coproporphyrinogen III + 4 CO2 (R03197, EC 4.1.1.37). Catalysed by uroporphyrinogen decarboxylase: hemE (Anndu_34140).
GTP => 2,5-Diamino-6-(5-phospho-D-ribosylamino)pyrimidin-4(3H)-one. GTP + 4 H2O <=> Formate + 2,5-Diamino-6-(5-phospho-D-ribosylamino)pyrimidin-4(3H)-one + 2 Orthophosphate (R00425, EC 3.5.4.25). Catalysed by 3,4-dihydroxy 2-butanone 4-phosphate synthase / GTP cyclohydrolase II: ribA (Anndu_11850).
D-Ribulose 5-phosphate => L-3,4-Dihydroxybutan-2-one 4-phosphate. D-Ribulose 5-phosphate <=> L-3,4-Dihydroxybutan-2-one 4-phosphate + Formate (R07281, EC 4.1.99.12). Catalysed by 3,4-dihydroxy 2-butanone 4-phosphate synthase / GTP cyclohydrolase II: ribA.
6,7-Dimethyl-8-(D-ribityl)lumazine => Riboflavin. 2 6,7-Dimethyl-8-(D-ribityl)lumazine <=> Riboflavin + 5-Amino-6-(1-D-ribitylamino)uracil (R00066, EC 2.5.1.9). Catalysed by riboflavin synthase: ribC (Anndu_10520).
Thiamin monophosphate => Thiamin diphosphate. ATP + Thiamin monophosphate <=> ADP + Thiamin diphosphate (R00617, EC 2.7.4.16). Catalysed by thiamine-monophosphate kinase: thiL (Anndu_11380).
Deamino-NAD+ => NAD+. ATP + Deamino-NAD+ + L-Glutamine + H2O <=> AMP + Diphosphate + NAD+ + L-Glutamate (R00257, EC 6.3.5.1). Catalysed by NAD+ synthase (glutamine-hydrolysing): nadE (Anndu_05580).
Orotate + 5-Phospho-alpha-D-ribose 1-diphosphate => Orotidine 5'-phosphate. Orotidine 5'-phosphate + Diphosphate <=> Orotate + 5-Phospho-alpha-D-ribose 1-diphosphate (R01870, EC 2.4.2.10). Catalysed by orotate phosphoribosyltransferase: pyrE (Anndu_17370).
(2R)-O-Phospho-3-sulfolactate => (2R)-3-Sulfolactate. (2R)-O-Phospho-3-sulfolactate + H2O <=> (2R)-3-Sulfolactate + Orthophosphate (R05789, EC 3.1.3.71). Catalysed by 2-phosphosulfolactate phosphatase: comB (Anndu_06790).
IMP => N6-(1,2-Dicarboxyethyl)-AMP. GTP + IMP + L-Aspartate <=> GDP + Orthophosphate + N6-(1,2-Dicarboxyethyl)-AMP (R01135, EC 6.3.4.4). Catalysed by adenylosuccinate synthase: purA (Anndu_17640).
Chorismate => 4-Amino-4-deoxychorismate. Chorismate + L-Glutamine <=> 4-Amino-4-deoxychorismate + L-Glutamate (R01716, EC 2.6.1.85). Catalysed by para-aminobenzoate synthetase component I: trpE_1 (Anndu_08560).
L-Methionine => S-Adenosyl-L-methionine. Orthophosphate + Diphosphate + S-Adenosyl-L-methionine <=> ATP + L-Methionine + H2O (R00177, EC 2.5.1.6). Catalysed by S-adenosylmethionine synthetase: metK (Anndu_02510).
